One subsystem of SRR9222236.asm1 (Gibbons-Lab/2021_microbiome_course_data), a genome-scale metabolic model of an organism or community that the file does not name: 6 reactions and 3 genes.
The model file names no subsystems; reactions are grouped by the subsystem or pathway that their identifiers have in BiGG, VMH, KEGG or MetaCyc, so a group may be only a fragment of its pathway.

1. HMEDS
   2-C-methyl-D-erythritol 2,4-cyclodiphosphate + 2 Reduced ferredoxin → 2 Oxidized ferredoxin + H2O + Hmbpp c  (cytosol)
   Genes: k79_77_90

2. HMEDR
   2 H+ + Hmbpp c + NADH → H2O + Isopentenyl diphosphate + NAD+  (cytosol)

3. Decaprenyl synthase, EC 2.5.1.91
   Farnesyl diphosphate + 7 Isopentenyl diphosphate → All trans Decaprenyl diphosphate + 7 Diphosphate  (cytosol)
   Genes: k79_133_53 or k79_39_19
   Rhea 27802, 27803; KEGG R09249; MetaNetX MNXR97778

4. Undecaprenyl-diphosphate synthase
   All trans Decaprenyl diphosphate + Isopentenyl diphosphate + H+ → Diphosphate + Undecaprenyl diphosphate  (cytosol)
   Genes: k79_133_53
   MetaNetX MNXR105052

5. IPDPUDCT
   Geranylgeranyl diphosphate + 7 Isopentenyl diphosphate + H+ → 7 Diphosphate + Undecaprenyl diphosphate  (cytosol)
   Genes: k79_133_53

6. 2C-methyl-D-erythritol 2,4 cyclodiphosphate dehydratase
   2-C-methyl-D-erythritol 2,4-cyclodiphosphate + H+ → 1-hydroxy-2-methyl-2-(E)-butenyl 4-diphosphate + H2O  (cytosol)
   Genes: k79_77_90
   MetaNetX MNXR101447

Genes: k79_133_53, k79_39_19, k79_77_90

Subsystem: Polyprenyl Metabolism